Pyrimidine synthesis in Streptococcus agalactiae SA20 06
Subsystem of AGORA2 Streptococcus agalactiae SA20 06, a genome-scale metabolic model of Streptococcus agalactiae SA20 06, version 2.01. It holds 22 reactions and 17 genes.

1. Carbamoyl-Phosphate Synthase (Glutamine-Hydrolysing), EC 6.3.5.5
   2 ATP + L-glutamine + H2O + Bicarbonate -> 2 ADP + Carbamoyl phosphate + L-glutamate + 2 H+ + phosphate  (cytosol)
   Genes: 1231389.3.1159_1.peg or 1231389.3.1160_4.peg or 1231389.3.912_1.peg or 1231389.3.913_4.peg

2. aspartate carbamoyltransferase, EC 2.1.3.2
   L-aspartate + Carbamoyl phosphate -> N-Carbamoyl-L-aspartate + H+ + phosphate  (cytosol)
   Genes: 1231389.3.914_5.peg

3. Dihydroorotase, EC 3.5.2.3
   (S)-dihydroorotate + H2O <-> N-Carbamoyl-L-aspartate + H+  (cytosol)
   Genes: 1231389.3.915_6.peg

4. CTP Synthase (Glutamine), EC 6.3.4.2
   ATP + L-glutamine + H2O + UTP -> ADP + CTP + L-glutamate + 2 H+ + phosphate  (cytosol)
   Genes: 1231389.3.110_19.peg

5. Fumarate dependent DHORD, EC 1.3.98.1
   (S)-dihydroorotate + Fumarate -> Orotate + Succinate  (cytosol)
   Genes: 1231389.3.522_9.peg

6. Orotidine-5-phosphate pyrophosphate phosphoribosyltransferase, EC 2.4.2.10
   Orotate + 5-Phospho-alpha-D-ribose 1-diphosphate -> Orotidine 5-phosphate + Diphosphate  (cytosol)
   Genes: 1231389.3.916_13.peg

7. Orotidine-5-Phosphate Decarboxylase, EC 4.1.1.23
   H+ + Orotidine 5-phosphate -> CO2 + UMP  (cytosol)
   Genes: 1231389.3.917_14.peg

8. Uridine Kinase (ATP:Uridine), EC 2.7.1.213, 2.7.1.48
   ATP + Uridine -> ADP + H+ + UMP  (cytosol)
   Genes: Streptococcus_agalactiae_SA20_06.fna.RAST.CDS.765

9. cytidine kinase (dCTP:Cytidine), EC 2.7.1.48
   Cytidine + dCTP -> CMP + dCDP + H+  (cytosol)
   Genes: Streptococcus_agalactiae_SA20_06.fna.RAST.CDS.765

10. cytidine kinase (dUTP:Cytidine), EC 2.7.1.48
   Cytidine + dUTP -> CMP + dUDP + H+  (cytosol)
   Genes: Streptococcus_agalactiae_SA20_06.fna.RAST.CDS.765

11. cytidine kinase (dATP:Cytidine), EC 2.7.1.48
   Cytidine + dATP -> CMP + dADP + H+  (cytosol)
   Genes: Streptococcus_agalactiae_SA20_06.fna.RAST.CDS.765

12. cytidine kinase (dGTP:Cytidine), EC 2.7.1.48
   Cytidine + dGTP -> CMP + dGDP + H+  (cytosol)
   Genes: Streptococcus_agalactiae_SA20_06.fna.RAST.CDS.765

13. cytidine kinase (dTTP:Cytidine), EC 2.7.1.48
   Cytidine + dTTP -> CMP + dTDP + H+  (cytosol)
   Genes: Streptococcus_agalactiae_SA20_06.fna.RAST.CDS.765

14. uridine kinase (GTP:Uridine), EC 2.7.1.48
   GTP + Uridine -> GDP + H+ + UMP  (cytosol)
   Genes: Streptococcus_agalactiae_SA20_06.fna.RAST.CDS.765

15. uridine kinase (ITP:Uridine), EC 2.7.1.48
   ITP(3-) + Uridine -> H+ + IDP(3-) + UMP  (cytosol)
   Genes: Streptococcus_agalactiae_SA20_06.fna.RAST.CDS.765

16. uridine kinase (UTP:Uridine), EC 2.7.1.48
   Uridine + UTP -> H+ + UDP + UMP  (cytosol)
   Genes: Streptococcus_agalactiae_SA20_06.fna.RAST.CDS.765

17. uridine kinase (dCTP:Uridine), EC 2.7.1.48
   dCTP + Uridine -> dCDP + H+ + UMP  (cytosol)
   Genes: Streptococcus_agalactiae_SA20_06.fna.RAST.CDS.765

18. uridine kinase (dUTP:Uridine), EC 2.7.1.48
   dUTP + Uridine -> dUDP + H+ + UMP  (cytosol)
   Genes: Streptococcus_agalactiae_SA20_06.fna.RAST.CDS.765

19. uridine kinase (dATP:Uridine), EC 2.7.1.48
   dATP + Uridine -> dADP + H+ + UMP  (cytosol)
   Genes: Streptococcus_agalactiae_SA20_06.fna.RAST.CDS.765

20. uridine kinase (dGTP:Uridine), EC 2.7.1.48
   dGTP + Uridine -> dGDP + H+ + UMP  (cytosol)
   Genes: Streptococcus_agalactiae_SA20_06.fna.RAST.CDS.765

21. uridine kinase (dTTP:Uridine), EC 2.7.1.48
   dTTP + Uridine -> dTDP + H+ + UMP  (cytosol)
   Genes: Streptococcus_agalactiae_SA20_06.fna.RAST.CDS.765

22. yUMP synthetase, EC 4.2.1.70
   alpha-D-Ribose 5-phosphate + uracil <-> H2O + Pseudouridine 5-phosphate  (cytosol)
   Genes: (Streptococcus_agalactiae_SA20_06.fna.RAST.CDS.351 and Streptococcus_agalactiae_SA20_06.fna.RAST.CDS.919) or (unknown gene and Streptococcus_agalactiae_SA20_06.fna.RAST.CDS.1436 and unknown genes and Streptococcus_agalactiae_SA20_06.fna.RAST.CDS.1209 and (Streptococcus_agalactiae_SA20_06.fna.RAST.CDS.1327 or Streptococcus_agalactiae_SA20_06.fna.RAST.CDS.737))

Genes: 1231389.3.914_5.peg, 1231389.3.1159_1.peg, 1231389.3.1160_4.peg, 1231389.3.912_1.peg, 1231389.3.913_4.peg, 1231389.3.110_19.peg, 1231389.3.522_9.peg, 1231389.3.915_6.peg, 1231389.3.917_14.peg, 1231389.3.916_13.peg, Streptococcus_agalactiae_SA20_06.fna.RAST.CDS.765, Streptococcus_agalactiae_SA20_06.fna.RAST.CDS.351, Streptococcus_agalactiae_SA20_06.fna.RAST.CDS.919, Streptococcus_agalactiae_SA20_06.fna.RAST.CDS.1436, Streptococcus_agalactiae_SA20_06.fna.RAST.CDS.1209, Streptococcus_agalactiae_SA20_06.fna.RAST.CDS.1327, Streptococcus_agalactiae_SA20_06.fna.RAST.CDS.737